akk_GCF_000020225.1 (Zhangjyfree/fast-mic-manuscript): di-trans,poly-cis-undecaprenyl phosphate biosynthesis
Organism: an organism or community that the file does not name
10 reactions and 2 genes.

1. (2E,6E)-farnesyl-diphosphate:isopentenyl-diphosphate cistransferase (adding 8 isopentenyl units), EC 2.5.1.31
   7 Isopentenyldiphosphate + trans,trans,cis-Geranylgeranyl diphosphate → 7 PPi + 7 H+ + Bactoprenyl diphosphate  (cytosol)
   Genes: NC_010655_1_1195

2. Undecaprenyl-diphosphate phosphohydrolase, EC 3.6.1.27
   H2O + Bactoprenyl diphosphate → Phosphate + 2 H+ + Undecaprenylphosphate  (cytosol)
   Genes: NC_010655_1_1901

3. Undecaprenyl diphosphate synthase, EC 2.5.1.31
   8 Isopentenyldiphosphate + Farnesyldiphosphate → 8 PPi + 8 H+ + Bactoprenyl diphosphate  (cytosol)
   Genes: NC_010655_1_1195
   KEGG R06447; MetaNetX MNXR110252

4. trans,trans,cis-geranylgeranyl-diphosphate:isopentenyl-diphosphate, EC 2.5.1.31
   H+ + Isopentenyldiphosphate + trans,trans,cis-Geranylgeranyl diphosphate → PPi + ditrans,dicis-Pentaprenyl diphosphate  (cytosol)
   Genes: NC_010655_1_1195

5. ditrans,dicis-pentaprenyl-diphosphate:isopentenyl-diphosphate, EC 2.5.1.31
   Isopentenyldiphosphate + ditrans,dicis-Pentaprenyl diphosphate → PPi + H+ + ditrans,tricis-Hexaprenyl diphosphate  (cytosol)
   Genes: NC_010655_1_1195

6. ditrans,tricis-hexaprenyl-diphosphate:isopentenyl-diphosphate, EC 2.5.1.31
   Isopentenyldiphosphate + ditrans,tricis-Hexaprenyl diphosphate → PPi + H+ + ditrans,tetracis-Heptaprenyl diphosphate  (cytosol)
   Genes: NC_010655_1_1195

7. ditrans,tetracis-heptaprenyl-diphosphate:isopentenyl-diphosphate, EC 2.5.1.31
   Isopentenyldiphosphate + ditrans,tetracis-Heptaprenyl diphosphate → PPi + H+ + ditrans,pentacis-Octaprenyl diphosphate  (cytosol)
   Genes: NC_010655_1_1195

8. ditrans,pentacis-octaprenyl-diphosphate:isopentenyl-diphosphate, EC 2.5.1.31
   Isopentenyldiphosphate + ditrans,pentacis-Octaprenyl diphosphate → PPi + H+ + ditrans,hexacis-Nonaprenyl diphosphate  (cytosol)
   Genes: NC_010655_1_1195

9. ditrans,hexacis-nonaprenyl-diphosphate:isopentenyl-diphosphate, EC 2.5.1.31
   Isopentenyldiphosphate + ditrans,hexacis-Nonaprenyl diphosphate → PPi + 3 H+ + all trans Decaprenyl diphosphate  (cytosol)
   Genes: NC_010655_1_1195

10. Di-trans-poly-cis-decaprenylcistransferase, EC 2.5.1.31
   Isopentenyldiphosphate + all trans Decaprenyl diphosphate → PPi + H+ + Bactoprenyl diphosphate  (cytosol)
   Genes: NC_010655_1_1195